Path2Models BMID000000141730: Tropane, piperidine and pyridine alkaloid biosynthesis
Organism: Glaciecola nitratireducens (strain JCM 12485 / KCTC 12276 / FR1064)
4 reactions and 3 genes.
The model assigns no subsystems; reactions are grouped by the KEGG pathway of their KEGG reaction, so a group may be only a fragment of its pathway. Arrows are two-way because the pipeline did not curate directions.

1. L-Phenylalanine:2-oxoglutarate aminotransferase, EC 2.6.1.1, 2.6.1.24, 2.6.1.42, 2.6.1.5, 2.6.1.57, 2.6.1.58, 2.6.1.60, 2.6.1.7, 2.6.1.9
   2-oxoglutarate + L-phenylalanine <=> keto-phenylpyruvate + L-glutamate  (intracellular)
   Genes: GNIT_1173 or GNIT_1452 or MetaCyc_GJU2_1916_MONOMER

2. L-phenylalanine:pyruvate aminotransferase, EC 2.6.1.58
   pyruvate + L-phenylalanine <=> keto-phenylpyruvate + L-alanine zwitterion  (intracellular)
   Genes: GNIT_1173 or GNIT_1452

3. (S)-2-Amino-6-oxohexanoate hydro-lyase (spontaneous), EC 1.4.1.18
   H(+) + H2O + L-1-piperideine-6-carboxylate <=> allysine zwitterion  (intracellular)

4. L-Lysine:NAD+ 6-oxidoreductase (deaminating), EC 1.4.1.18
   H2O + L-lysinium(1+) + NAD(+) <=> H(+) + NADH(2-) + NH4(+) + allysine zwitterion  (intracellular)